One subsystem of Model Exported from COBRA Toolbox (emilpaulitz/PCM), a genome-scale metabolic model of an organism or community that the file does not name: 7 reactions and 6 genes.

1. AICAR transformylase, EC 2.1.2.3
   10-Formyltetrahydrofolate + 5-amino-1-(5-phospho-D-ribosyl)imidazole-4-carboxamide → 5,6,7,8-Tetrahydrofolate + 5-Formamidoimidazole-4-carboxamide ribotide  (chloroplast)
   Genes: ATN13_2G34120

2. PRAM_GAR lygase, EC 6.3.4.13
   Adenosine 5-triphosphate + Glycine + 5-phospho-beta-D-ribosylaminium → Adenosine 5-diphosphate + Orthophosphate + H+, proton + 5-phosphoribosylglycineamide  (chloroplast)
   Genes: ATN13_1G18790

3. MTHF_nfgar formyltransferase, EC 2.1.2.2
   10-Formyltetrahydrofolate + 5-phosphoribosylglycineamide → H+, proton + 5,6,7,8-Tetrahydrofolate + 5-phosphoribosyl-formylglycinamide  (chloroplast)
   Genes: ATN13_1G38060

4. FGAM_L-glutamate amido-ligase, EC 6.3.5.3
   H2O, water + Adenosine 5-triphosphate + Glutamine + 5-phosphoribosyl-formylglycinamide → Adenosine 5-diphosphate + Orthophosphate + Glutamate + H+, proton + 5-phosphoribosyl-N-formyl glycineamidine  (chloroplast)

5. 2-Formamido-5-phospo-ribosyl acetamide cyclo-ligase, EC 6.3.3.1
   Adenosine 5-triphosphate + 5-phosphoribosyl-N-formyl glycineamidine → Adenosine 5-diphosphate + Orthophosphate + H+, proton + 5-Aminoimidazole ribonucleotide  (chloroplast)
   Genes: ATN13_3G50580

6. PIMCAR carboxy-lyase, EC 4.1.1.21
   CO2, carbon dioxide + 5-Aminoimidazole ribonucleotide → H+, proton + 5-amino-1-(5-phosphonato-D-ribosyl)imidazolium-4-carboxylate  (chloroplast)
   Genes: ATN13_2G36690

7. SAICAR synthetase, EC 6.3.2.6
   Adenosine 5-triphosphate + Aspartate + 5-amino-1-(5-phosphonato-D-ribosyl)imidazolium-4-carboxylate → Adenosine 5-diphosphate + Orthophosphate + 2 H+, proton + (2S)-2-[5-amino-1-(5-O-phosphonato-beta-D-ribosyl)imidazole-4-carboxamido]succinate  (chloroplast)
   Genes: ATN13_3G30390

Subsystem: IMP synthesis